Reactions with no subsystem in an organism or community that the file does not name (part 16 of 17)
Subsystem of noduleModel (diCenzo-Lab/011_2023_Soybean_FBA), a genome-scale metabolic model of an organism or community that the file does not name. It holds 2697 reactions and 6129 genes.

- 8 Nodule_CO-A + 7 Nodule_FAD + 8 Nodule_MNXM2 + 8 Nodule_NAD + Nodule_OLEOYL-COA → 9 Nodule_ACETYL-COA + 7 Nodule_FADH2 + Nodule_MNXM1 + 8 Nodule_NADH in the compartment x. Nodule_R_Oleoyl-CoA_oxi_x, no gene assigned.
- Nodule_ATP + Nodule_NADH → Nodule_ADP + Nodule_MNXM1 + Nodule_NADPH in the compartment x. Nodule_R_NADH-KINASE-RXN_x, encoded by Nodule_GN7V-46433 or Nodule_GN7V-57939 or Nodule_GN7V-44190 or Nodule_GN7V-59823.
- Nodule_CO-A + Nodule_FAD + Nodule_MNXM2 + Nodule_NAD + Nodule_PALMITYL-COA → Nodule_ACETYL-COA + Nodule_FADH2 + Nodule_NADH + Nodule_TETRADECANOYL-COA in the compartment x. Nodule_R_Palmityl-CoA_oxi_x, no gene assigned.
- 6 Nodule_CO-A + 6 Nodule_FAD + 6 Nodule_MNXM2 + 6 Nodule_NAD + Nodule_TETRADECANOYL-COA → 7 Nodule_ACETYL-COA + 6 Nodule_FADH2 + 6 Nodule_NADH in the compartment x. Nodule_R_Tetradecanoyl-CoA_oxi_x, no gene assigned.
- Nodule_MNXM2 + Nodule_MNXM4 + Nodule_SO3 → Nodule_MNXM22 + Nodule_MNXM58 in the compartment x. Nodule_R_SULFITE-OXIDASE-RXN_x, encoded by Nodule_GN7V-41273 or Nodule_GN7V-54011.
- Nodule_CO-A + Nodule_FAD + Nodule_MNXM2 + Nodule_NAD + Nodule_STEAROYL-COA → Nodule_ACETYL-COA + Nodule_FADH2 + Nodule_NADH + Nodule_PALMITYL-COA in the compartment x. Nodule_R_Stearoyl-CoA_oxi_x, no gene assigned.
- Nodule_MNXM2 + Nodule_MNXM4 + Nodule_URATE → Nodule_5-HYDROXYISOURATE + Nodule_MNXM22 in the compartment x. Nodule_R_URATE-OXIDASE-RXN_x, encoded by Nodule_GN7V-67280 or Nodule_GN7V-41047 or Nodule_GN7V-52222.
- Nodule_MNXM4 + Nodule_PROPIONYL-COA → Nodule_ACRYLYL-COA + Nodule_MNXM22 in the compartment x. Nodule_R_Acyl-CoA-oxidase_x, no gene assigned.
- Nodule_GLYCOLLATE + Nodule_MNXM4 → Nodule_GLYOX + Nodule_MNXM22 in the compartment x. Nodule_R_RXN-969_x, no gene assigned.
- Nodule_GLYOX + Nodule_MNXM53 ⇌ Nodule_MNXM29 + Nodule_OH-PYR in the compartment x. Nodule_R_SERINE-GLYOXYLATE-AMINOTRANSFERASE-RXN_x, encoded by Nodule_GN7V-59731 or Nodule_GN7V-45255 or Nodule_GN7V-56967.
- 2 Nodule_CPD-318 → Nodule_ASCORBATE + Nodule_L-DEHYDRO-ASCORBATE + Nodule_MNXM1 in the compartment x. Nodule_R_RXN-3523_x, no gene assigned.
- Nodule_ATP + Nodule_CO-A + Nodule_DODECANOATE → Nodule_AMP + Nodule_LAUROYLCOA-CPD + Nodule_PPI in the compartment x. Nodule_R_Dodecanoate_ACT_x, no gene assigned.
- Nodule_ATP + Nodule_CO-A + Nodule_LINOLEIC_ACID → Nodule_AMP + Nodule_LINOLEOYL-COA + Nodule_PPI in the compartment x. Nodule_R_Linoleate_ACT_x, no gene assigned.
- Nodule_ATP + Nodule_CO-A + Nodule_CPD-7836 → Nodule_AMP + Nodule_PPI + Nodule_TETRADECANOYL-COA in the compartment x. Nodule_R_Myristate_ACT_x, no gene assigned.
- Nodule_ATP + Nodule_CO-A + Nodule_OLEATE-CPD → Nodule_AMP + Nodule_OLEOYL-COA + Nodule_PPI in the compartment x. Nodule_R_Oleate_ACT_x, no gene assigned.
- Nodule_ATP + Nodule_CO-A + Nodule_PALMITATE → Nodule_AMP + Nodule_PALMITYL-COA + Nodule_PPI in the compartment x. Nodule_R_Palmitate_ACT_x, no gene assigned.
- Nodule_ATP + Nodule_CO-A + Nodule_STEARIC_ACID → Nodule_AMP + Nodule_PPI + Nodule_STEAROYL-COA in the compartment x. Nodule_R_Stearate_ACT_x, no gene assigned.
- Nodule_2-KETO-3-DEOXY-6-P-GLUCONATE → Nodule_GAP + Nodule_MNXM23 in the cytosol. Nodule_R_KDPGALDOL-RXN_c, encoded by Nodule_GN7V-65053 or Nodule_GN7V-65658 or Nodule_GN7V-48317.
- Nodule_L-ALLO-THREONINE → Nodule_MNXM29 + Nodule_MNXM75 in the cytosol. Nodule_R_LTAA-RXN_c, encoded by Nodule_GN7V-52170 or Nodule_GN7V-56697 or Nodule_GN7V-63049.
- Nodule_MALTOHEXAOSE + Nodule_MNXM165 → Nodule_CPD0-1133 + Nodule_GLC in the cytosol. Nodule_R_MALTODEG-RXN_c, encoded by Nodule_GN7V-44414 or Nodule_GN7V-53004.
- Nodule_METHYL-MALONYL-COA ⇌ Nodule_D-METHYL-MALONYL-COA in the cytosol. Nodule_R_METHYLMALONYL-COA-EPIM-RXN_c, encoded by Nodule_GN7V-65936 or Nodule_GN7V-66532.
- Nodule_MNXM15 + Nodule_MNXM1 → in the vacuole. Nodule_R_NH4_biomass, no gene assigned.
- Nodule_N-ACETYL-D-GLUCOSAMINE-1-P ⇌ Nodule_N-ACETYL-D-GLUCOSAMINE-6-P in the cytosol. Nodule_R_PHOSACETYLGLUCOSAMINEMUT-RXN_c, encoded by Nodule_GN7V-42206 or Nodule_GN7V-42420 or Nodule_GN7V-43918 or Nodule_GN7V-49146 or Nodule_GN7V-56943 or Nodule_GN7V-59754 or Nodule_GN7V-62612.
- Nodule_C1 + Nodule_CPD-9646 → Nodule_C5 + Nodule_UMP in the cytosol. Nodule_R_PHOSNACMURPENTATRANS-RXN_c, encoded by Nodule_GN7V-64317 or Nodule_GN7V-45601.
- Nodule_ATP + Nodule_CPD-499 → Nodule_ADP + Nodule_CPD-641 in the compartment x. Nodule_R_PHOSPHOMEVALONATE-KINASE-RXN_x, encoded by Nodule_GN7V-52565 or Nodule_GN7V-63151.
- Nodule_ATP + Nodule_CPD-641 → Nodule_ADP + Nodule_DELTA3-ISOPENTENYL-PP + Nodule_MNXM13 + Nodule_MNXM9 in the compartment x. Nodule_R_DIPHOSPHOMEVALONTE-DECARBOXYLASE-RXN_x, encoded by Nodule_GN7V-40834 or Nodule_GN7V-63310.
- Nodule_DELTA3-ISOPENTENYL-PP ⇌ Nodule_CPD-4211 in the compartment x. Nodule_R_IPPISOM-RXN_x, encoded by Nodule_GN7V-65186 or Nodule_GN7V-40787 or Nodule_GN7V-52738.
- Nodule_N-5-PHOSPHORIBOSYL-ANTHRANILATE ⇌ Nodule_CARBOXYPHENYLAMINO-DEOXYRIBULOSE-P in the compartment p. Nodule_R_PRAISOM-RXN_p, encoded by Nodule_GN7V-46890 or Nodule_GN7V-47929.
- Nodule_PROSTAGLANDIN-H2 ⇌ Nodule_5Z13E-15S-1115-DIHYDROXY-9-OXOPROS in the cytosol. Nodule_R_PROSTAGLANDIN-E-SYNTHASE-RXN_c, encoded by Nodule_GN7V-65922 or Nodule_GN7V-66821 or Nodule_GN7V-47648 or Nodule_GN7V-57323 or Nodule_GN7V-63281.
- Nodule_CPD-26 → Nodule_FRUCTOSE-6P in the cytosol. Nodule_R_R12-RXN_c, encoded by Nodule_GN7V-65076 or Nodule_GN7V-66479 or Nodule_GN7V-66959 or Nodule_GN7V-67166.
- Nodule_R-3-hydroxycerotoyl-ACPs → Nodule_MNXM2 + Nodule_Trans-D2-hexacos-2-enoyl-ACPs in the cytosol. Nodule_R_RXN-10061_c, no gene assigned.
- Nodule_CPD-12036 ⇌ Nodule_CPD-12038 in the cytosol. Nodule_R_RXN-11086_c, no gene assigned.
- Nodule_CPD-7524 → Nodule_CPD-12368 in the cytosol. Nodule_R_RXN-11400_c, encoded by Nodule_GN7V-49074.
- Nodule_OH-HEXANOYL-COA → Nodule_CPD0-2121 + Nodule_MNXM2 in the cytosol. Nodule_R_RXN-12567_c, encoded by Nodule_GN7V-50298 or Nodule_GN7V-63183 or Nodule_GN7V-66931.
- Nodule_CPD-14133 ⇌ Nodule_CPD0-2474 in the cytosol. Nodule_R_RXN-13142_c, encoded by Nodule_GN7V-51722 or Nodule_GN7V-65459.
- Nodule_ATP + Nodule_CPD0-2474 → Nodule_ADP + Nodule_MNXM1 + Nodule_MNXM9 + Nodule_NADPH in the cytosol. Nodule_R_RXN-13139_c, encoded by Nodule_GN7V-65869 or Nodule_GN7V-65879.
- Nodule_2-D-THREO-HYDROXY-3-CARBOXY-ISOCAPROATE ⇌ Nodule_3-CARBOXY-3-HYDROXY-ISOCAPROATE in the cytosol. Nodule_R_RXN-13163_c, encoded by Nodule_GN7V-58396 or Nodule_GN7V-49640 or Nodule_GN7V-53960 or Nodule_GN7V-42494 or Nodule_GN7V-53723 or Nodule_GN7V-56522 or Nodule_GN7V-62270.
- 2 Nodule_CPD0-1028 → Nodule_CPD-12321 + 2 Nodule_PPI in the cytosol. Nodule_R_RXN-13323_c, encoded by Nodule_GN7V-40607 or Nodule_GN7V-41075 or Nodule_GN7V-47026 or Nodule_GN7V-54165 or Nodule_GN7V-55899 or Nodule_GN7V-58128 or Nodule_GN7V-58339 or Nodule_GN7V-59804 or Nodule_GN7V-63707.
- Nodule_CPD-14628 ⇌ Nodule_CPD-14629 in the cytosol. Nodule_R_RXN-13628_c, encoded by Nodule_GN7V-65828 or Nodule_GN7V-67174.
- Nodule_MNXM131 → Nodule_THREO-DS-ISO-CITRATE in the cytosol. Nodule_R_RXN-14047_c, encoded by Nodule_GN7V-65505 or Nodule_GN7V-65581 or Nodule_GN7V-66543 or Nodule_GN7V-66916 or Nodule_GN7V-60027 or Nodule_GN7V-52038 or Nodule_GN7V-56776 or Nodule_GN7V-58050 or Nodule_GN7V-55513 or Nodule_GN7V-42623 or Nodule_GN7V-46281 or Nodule_GN7V-54208 or Nodule_GN7V-56050 or Nodule_GN7V-58920.
- Nodule_CPD-14005 ⇌ Nodule_CPD-15147 in the cytosol. Nodule_R_RXN-14166_c, no gene assigned.
- Nodule_HYDROXYMETHYLBILANE → Nodule_CPD-11444 + Nodule_MNXM2 in the cytosol. Nodule_R_RXN-14396_c, no gene assigned.
- Nodule_CPD-7864 + Nodule_CPD-8674 → Nodule_CPD-15371 + Nodule_GLC in the cytosol. Nodule_R_RXN-14496_c, encoded by Nodule_GN7V-46161 or Nodule_GN7V-42523 or Nodule_GN7V-48661 or Nodule_GN7V-58618 or Nodule_GN7V-47401 or Nodule_GN7V-66486.
- Nodule_MNXM167 + Nodule_MNXM2 → Nodule_ALPHA-GLUCOSE + Nodule_BETA-D-FRUCTOSE in the vacuole. Nodule_R_RXN-1461_v, encoded by Nodule_GN7V-64654 or Nodule_GN7V-64800 or Nodule_GN7V-65382 or Nodule_GN7V-65484 or Nodule_GN7V-65620 or Nodule_GN7V-65687 or Nodule_GN7V-66198 or Nodule_GN7V-66205 or Nodule_GN7V-66635 or Nodule_GN7V-66689.
- Nodule_CPD-1241 ⇌ Nodule_CPD-15712 in the cytosol. Nodule_R_RXN-14816_c, encoded by Nodule_GN7V-56609 or Nodule_GN7V-57634 or Nodule_GN7V-55315 or Nodule_GN7V-51142 or Nodule_GN7V-43818 or Nodule_GN7V-62995 or Nodule_GN7V-43451 or Nodule_GN7V-54964 or Nodule_GN7V-42636 or Nodule_GN7V-48477 or Nodule_GN7V-42137 or Nodule_GN7V-53247 or Nodule_GN7V-64688 or Nodule_GN7V-64791 or Nodule_GN7V-65614.
- Nodule_CPD-10330 ⇌ Nodule_CPD0-1108 in the cytosol. Nodule_R_RXN-14904_c, no gene assigned.
- Nodule_CPD0-1108 ⇌ Nodule_CPD-15818 in the cytosol. Nodule_R_RXN0-5305_c, no gene assigned.
- Nodule_CPD-15839 → Nodule_CPD-11712 in the cytosol. Nodule_R_RXN-14921_c, encoded by Nodule_GN7V-50875 or Nodule_GN7V-43297 or Nodule_GN7V-41307.
- Nodule_CPD-15838 → Nodule_CPD-15834 in the cytosol. Nodule_R_RXN-14922_c, encoded by Nodule_GN7V-50875 or Nodule_GN7V-43297 or Nodule_GN7V-41307.
- Nodule_MNXM53 → Nodule_2-AMINOACRYLATE + Nodule_MNXM1 + Nodule_MNXM2 in the cytosol. Nodule_R_RXN-15125_c, encoded by Nodule_GN7V-64301 or Nodule_GN7V-57026.
- Nodule_CPD-15005 + Nodule_CPD-15283 → Nodule_CPD-16602 + Nodule_GLC in the cytosol. Nodule_R_RXN-15372_c, encoded by Nodule_GN7V-48685 or Nodule_GN7V-59737.
- Nodule_CPD-15283 + Nodule_CPD-16602 → Nodule_4-hydroxybenzoate + Nodule_CPD-16603 + Nodule_MNXM1 in the cytosol. Nodule_R_RXN-15373_c, no gene assigned.
- Nodule_CPD-15283 + Nodule_CPD-16603 → Nodule_CPD-16604 + Nodule_GLC in the cytosol. Nodule_R_RXN-15374_c, encoded by Nodule_GN7V-48685 or Nodule_GN7V-59737.
- Nodule_2-KETO-GLUTARAMATE → Nodule_CPD-16876 in the cytosol. Nodule_R_RXN-15651_c, no gene assigned.
- Nodule_PHENYLACETOTHIOHYDROXIMATE + Nodule_UDP-GLUCOSE → Nodule_BENZYL-DESULFOGLUCOSINOLATE + Nodule_UDP in the cytosol. Nodule_R_RXN-4605_c, encoded by Nodule_GN7V-53440 or Nodule_GN7V-43759.
- Nodule_CPD-7323 + Nodule_MNXM195 → Nodule_DIHYDROMETHANOPHENAZINE in the cytosol. Nodule_R_RXN-7733_c, encoded by Nodule_GN7V-66628 or Nodule_GN7V-66816.
- Nodule_CPD-7221 ⇌ Nodule_CPD-7222 in the cytosol. Nodule_R_RXN-7931_c, encoded by Nodule_GN7V-51052 or Nodule_GN7V-53868 or Nodule_GN7V-60682 or Nodule_GN7V-64303 or Nodule_GN7V-45343 or Nodule_GN7V-43795 or Nodule_GN7V-41949 or Nodule_GN7V-56647.
- Nodule_NEUROSPORENE ⇌ Nodule_CPD-7419 in the cytosol. Nodule_R_RXN-8038_c, encoded by Nodule_GN7V-44504 or Nodule_GN7V-51219.
- Nodule_NEUROSPORENE → Nodule_CPD-7422 in the cytosol. Nodule_R_RXN-8040_c, encoded by Nodule_GN7V-51793 or Nodule_GN7V-63378.
- Nodule_CPD-7496 ⇌ Nodule_CPD1F-114 in the cytosol. Nodule_R_RXN-8042_c, encoded by Nodule_GN7V-54405 or Nodule_GN7V-49074 or Nodule_GN7V-58606 or Nodule_GN7V-61018.
- Nodule_CPD1F-114 + 2 Nodule_MNXM4 → Nodule_CPD-7968 + 2 Nodule_CPD-7969 in the cytosol. Nodule_R_RXN-8236_c, no gene assigned.
- Nodule_CPD1F-114 → Nodule_CPD1F-115 in the cytosol. Nodule_R_RXN1F-147_c, encoded by Nodule_GN7V-51793 or Nodule_GN7V-63378.
- Nodule_CPD1F-115 → Nodule_CPD-7414 in the cytosol. Nodule_R_RXN-8028_c, encoded by Nodule_GN7V-51793 or Nodule_GN7V-63378.
- Nodule_CPD1F-115 ⇌ Nodule_CPD1F-118 in the cytosol. Nodule_R_RXN1F-148_c, no gene assigned.
- Nodule_CPD1F-114 → Nodule_CPD1F-126 in the cytosol. Nodule_R_RXN1F-150_c, encoded by Nodule_GN7V-44504 or Nodule_GN7V-51219.
- Nodule_CPD1F-126 → Nodule_CPD1F-129 in the cytosol. Nodule_R_RXN1F-151_c, no gene assigned.
- Nodule_CPD1F-129 → Nodule_CPD-14646 in the cytosol. Nodule_R_RXN-13641_c, encoded by Nodule_GN7V-65849 or Nodule_GN7V-66283 or Nodule_GN7V-66380 or Nodule_GN7V-66456 or Nodule_GN7V-66562 or Nodule_GN7V-66766 or Nodule_GN7V-66910 or Nodule_GN7V-67076.
- Nodule_CPD-8905 ⇌ Nodule_CPD-8906 in the cytosol. Nodule_R_RXN-8682_c, no gene assigned.
- Nodule_13-HYDROXYLUPININE + Nodule_CPD-1083 → Nodule_CO-A + Nodule_CPD-8918 in the cytosol. Nodule_R_RXN-8694_c, encoded by Nodule_GN7V-47351 or Nodule_GN7V-63340.
- Nodule_CPD-9269 → Nodule_2-AMINOACRYLATE + Nodule_CPD-9273 + Nodule_MNXM1 in the cytosol. Nodule_R_RXN-8898_c, encoded by Nodule_GN7V-45560 or Nodule_GN7V-43137 or Nodule_GN7V-63120 or Nodule_GN7V-63225 or Nodule_GN7V-50573 or Nodule_GN7V-59524.
- 2 Nodule_CPD-9273 → Nodule_CPD-9275 + Nodule_MNXM2 in the cytosol. Nodule_R_RXN-8900_c, no gene assigned.
- Nodule_CPD-9275 → Nodule_CPD-9273 + Nodule_CPD-9293 in the cytosol. Nodule_R_RXN-8901_c, no gene assigned.
- 4 Nodule_CPD-9293 → Nodule_CPD-9295 + Nodule_CPD-9296 in the cytosol. Nodule_R_RXN-8902_c, no gene assigned.
- Nodule_C3 + Nodule_CPD-9646 → Nodule_C4 + Nodule_UMP in the cytosol. Nodule_R_RXN-8975_c, encoded by Nodule_GN7V-64317 or Nodule_GN7V-45601.
- Nodule_CPD-9518 ⇌ Nodule_CPD-9521 in the cytosol. Nodule_R_RXN-9031_c, encoded by Nodule_GN7V-64919 or Nodule_GN7V-65048 or Nodule_GN7V-65328 or Nodule_GN7V-66922.
- Nodule_CPD-9800 → Nodule_CPD-8186 + Nodule_MNXM2 in the cytosol. Nodule_R_RXN-9261_c, no gene assigned.
- Nodule_CPD-9807 → Nodule_MNXM2 + Nodule_SCOPOLETIN in the cytosol. Nodule_R_RXN-9270_c, no gene assigned.
- Nodule_CPD-10261 → Nodule_CPD-10262 + Nodule_MNXM2 in the cytosol. Nodule_R_RXN-9545_c, no gene assigned.
- Nodule_R-3-hydroxypetroselinoyl-ACPs → Nodule_MNXM2 + Nodule_Petrosel-2-enoyl-ACPs in the cytosol. Nodule_R_RXN-9553_c, no gene assigned.
- Nodule_CPD-10447 + Nodule_UDP-GLUCOSE → Nodule_CPD-10448 + Nodule_MNXM1 + Nodule_UDP in the cytosol. Nodule_R_RXN-9743_c, encoded by Nodule_GN7V-52391 or Nodule_GN7V-52212 or Nodule_GN7V-56762 or Nodule_GN7V-62455 or Nodule_GN7V-48496 or Nodule_GN7V-47620 or Nodule_GN7V-66525.
- Nodule_CPD-10450 + Nodule_UDP-GLUCOSE → Nodule_CPD-10452 + 2 Nodule_MNXM1 + Nodule_UDP in the cytosol. Nodule_R_RXN-9745_c, encoded by Nodule_GN7V-52391 or Nodule_GN7V-52212 or Nodule_GN7V-56762 or Nodule_GN7V-62455 or Nodule_GN7V-48496 or Nodule_GN7V-47620 or Nodule_GN7V-66525.
- Nodule_CPD-10457 + Nodule_UDP-GLUCOSE → Nodule_CPD-10460 + Nodule_MNXM1 + Nodule_UDP in the cytosol. Nodule_R_RXN-9748_c, encoded by Nodule_GN7V-52391 or Nodule_GN7V-52212 or Nodule_GN7V-56762 or Nodule_GN7V-62455 or Nodule_GN7V-48496 or Nodule_GN7V-47620 or Nodule_GN7V-66525.
- Nodule_CPD-10457 + Nodule_UDP-GLUCOSE → Nodule_CPD-10458 + Nodule_MNXM1 + Nodule_UDP in the cytosol. Nodule_R_RXN-9749_c, encoded by Nodule_GN7V-52391 or Nodule_GN7V-52212 or Nodule_GN7V-56762 or Nodule_GN7V-62455 or Nodule_GN7V-48496 or Nodule_GN7V-47620 or Nodule_GN7V-66525.
- Nodule_CPD-10455 + Nodule_UDP-GLUCOSE → Nodule_CPD-10456 + 2 Nodule_MNXM1 + Nodule_UDP in the cytosol. Nodule_R_RXN-9751_c, encoded by Nodule_GN7V-52391 or Nodule_GN7V-52212 or Nodule_GN7V-56762 or Nodule_GN7V-62455 or Nodule_GN7V-48496 or Nodule_GN7V-47620 or Nodule_GN7V-66525.
- Nodule_CPD-10447 + Nodule_UDP-GLUCOSE → Nodule_CPD-10449 + Nodule_MNXM1 + Nodule_UDP in the cytosol. Nodule_R_RXN-9752_c, encoded by Nodule_GN7V-52391 or Nodule_GN7V-52212 or Nodule_GN7V-56762 or Nodule_GN7V-62455 or Nodule_GN7V-48496 or Nodule_GN7V-47620 or Nodule_GN7V-66525.
- Nodule_CPD0-2190 → Nodule_CPD0-1445 in the cytosol. Nodule_R_RXN0-5228_c, encoded by Nodule_GN7V-66102 or Nodule_GN7V-67114.
- Nodule_Alpha-lactose → Nodule_ALLOLACTOSE in the cytosol. Nodule_R_RXN0-5363_c, encoded by Nodule_GN7V-50454 or Nodule_GN7V-62410 or Nodule_GN7V-42417 or Nodule_GN7V-54026.
- Nodule_DEHYDRO-3-DEOXY-L-RHAMNONATE → Nodule_LACTALD + Nodule_MNXM23 in the cytosol. Nodule_R_RXN0-5433_c, encoded by Nodule_GN7V-56328.
- Nodule_DI-H-OROTATE + Nodule_Ubiquinones → Nodule_OROTATE + Nodule_Ubiquinols in the cytosol. Nodule_R_RXN0-6491_c, encoded by Nodule_GN7V-51930 or Nodule_GN7V-62675.
- Nodule_R-3-hydroxyarachidoyl-ACPs → Nodule_MNXM2 + Nodule_trans-delta2-arachidoyl-ACPs in the cytosol. Nodule_R_RXN1G-320_c, no gene assigned.
- Nodule_R-3-hydroxybehenoyl-ACPs → Nodule_MNXM2 + Nodule_trans-delta2-behenoyl-ACPs in the cytosol. Nodule_R_RXN1G-363_c, no gene assigned.
- Nodule_R-3-hydroxybehenoyl-ACPs → Nodule_MNXM2 + Nodule_trans-delta2-behenoyl-ACPs in the cytosol. Nodule_R_RXN1G-479_c, no gene assigned.
- Nodule_R-3-hydroxylignoceroyl-ACPs → Nodule_MNXM2 + Nodule_trans-delta2-lignoceroyl-ACPs in the cytosol. Nodule_R_RXN1G-517_c, no gene assigned.
- Nodule_CPDQT-31 → Nodule_CPDQT-36 in the cytosol. Nodule_R_RXNQT-4164_c, encoded by Nodule_GN7V-56522 or Nodule_GN7V-62270 or Nodule_GN7V-42494 or Nodule_GN7V-53723.
- Nodule_CPDQT-32 ⇌ Nodule_CPDQT-37 in the cytosol. Nodule_R_RXNQT-4167_c, encoded by Nodule_GN7V-56522 or Nodule_GN7V-62270 or Nodule_GN7V-42494 or Nodule_GN7V-53723.
- Nodule_CPDQT-33 → Nodule_CPDQT-38 in the cytosol. Nodule_R_RXNQT-4170_c, encoded by Nodule_GN7V-56522 or Nodule_GN7V-62270 or Nodule_GN7V-42494 or Nodule_GN7V-53723.
- Nodule_CPDQT-34 ⇌ Nodule_CPDQT-39 in the cytosol. Nodule_R_RXNQT-4173_c, encoded by Nodule_GN7V-56522 or Nodule_GN7V-62270 or Nodule_GN7V-42494 or Nodule_GN7V-53723.
- Nodule_CPDQT-35 ⇌ Nodule_CPDQT-40 in the cytosol. Nodule_R_RXNQT-4176_c, encoded by Nodule_GN7V-56522 or Nodule_GN7V-62270 or Nodule_GN7V-42494 or Nodule_GN7V-53723.
- Nodule_SECOLOGANIN-CPD + Nodule_TRYPTAMINE → Nodule_MNXM2 + Nodule_STRICTOSIDINE in the cytosol. Nodule_R_STRICTOSIDINE-SYNTHASE-RXN_c, encoded by Nodule_GN7V-64574 or Nodule_GN7V-64850 or Nodule_GN7V-65370 or Nodule_GN7V-65516 or Nodule_GN7V-65819 or Nodule_GN7V-66056 or Nodule_GN7V-45587 or Nodule_GN7V-49481 or Nodule_GN7V-52184 or Nodule_GN7V-52664 or Nodule_GN7V-53067 or Nodule_GN7V-53243 or Nodule_GN7V-55596 or Nodule_GN7V-55961 or Nodule_GN7V-56044 or Nodule_GN7V-56313 or Nodule_GN7V-56546 or Nodule_GN7V-62581 or Nodule_GN7V-62963 or Nodule_GN7V-63244.
- → 3 Nodule_MNXM2 + Nodule_MNXM89612 + 3 Nodule_PALMITATE in the cytosol. Nodule_R_TAG_tx, no gene assigned. Closed in the default model.
- Nodule_ATP + Nodule_PALMITATE → Nodule_AMP + Nodule_MNXM1 + Nodule_PPI in the cytosol. Nodule_R_FattyAcid_biomass, no gene assigned.
- Nodule_PROSTAGLANDIN-H2 ⇌ Nodule_ALPHA11-ALPHA-EPOXY-15-HYDROXYTHROMBA in the cytosol. Nodule_R_THROMBOXANE-A-SYNTHASE-RXN_c, encoded by Nodule_GN7V-41004 or Nodule_GN7V-44820 or Nodule_GN7V-46467.
- Nodule_DUMP + Nodule_METHYLENE-THF → Nodule_DIHYDROFOLATE + Nodule_TMP in the mitochondrion. Nodule_R_THYMIDYLATESYN-RXN_m, encoded by Nodule_GN7V-54769 or Nodule_GN7V-59039 or Nodule_GN7V-62268 or Nodule_GN7V-62526 or Nodule_G-7081.
- Nodule_DIHYDROFOLATE + Nodule_MNXM1 + Nodule_NADPH → Nodule_NADP + Nodule_THF in the mitochondrion. Nodule_R_DIHYDROFOLATEREDUCT-RXN_m, encoded by Nodule_G-7081 or Nodule_GN7V-65138 or Nodule_GN7V-66144 or Nodule_GN7V-67142 or Nodule_GN7V-62526 or Nodule_GN7V-59039 or Nodule_GN7V-54769 or Nodule_GN7V-62268 or Nodule_G-7081.
- Nodule_NADP + Nodule_THREO-DS-ISO-CITRATE ⇌ Nodule_2-KETOGLUTARATE + Nodule_MNXM13 + Nodule_NADPH in the mitochondrion. Nodule_R_ISOCITDEH-RXN_m, encoded by Nodule_GN7V-41191 or Nodule_GN7V-41964 or Nodule_GN7V-49349 or Nodule_GN7V-50896 or Nodule_GN7V-54368 or Nodule_GN7V-59138.
- Nodule_2-KETOGLUTARATE + Nodule_CO-A + Nodule_NAD → Nodule_MNXM13 + Nodule_NADH + Nodule_SUC-COA in the mitochondrion. Nodule_R_2OXOGLUTARATEDEH-RXN_m, no gene assigned.
- Nodule_MNXM1 + Nodule_MNXM60 ⇌ Nodule_MNXM13 + Nodule_MNXM2 in the mitochondrion. Nodule_R_RXN0-5224_m, no gene assigned.
- Nodule_CPD-12173 + Nodule_MNXM2 → Nodule_CO-A + Nodule_CPD-12175 + Nodule_MNXM1 in the mitochondrion. Nodule_R_3-HYDROXYISOBUTYRYL-COA-HYDROLASE-RXN_m, encoded by Nodule_GN7V-64460 or Nodule_GN7V-56036 or Nodule_GN7V-61172 or Nodule_GN7V-42927 or Nodule_GN7V-60892 or Nodule_GN7V-41486 or Nodule_GN7V-46899.
- Nodule_2-KETO-ISOVALERATE + Nodule_CO-A + Nodule_NAD → Nodule_ISOBUTYRYL-COA + Nodule_MNXM13 + Nodule_NADH in the mitochondrion. Nodule_R_1.2.1.25-RXN_m, encoded by Nodule_GN7V-45148 or Nodule_GN7V-60634 or Nodule_GN7V-54381 or Nodule_GN7V-47835 or Nodule_GN7V-59495 or Nodule_GN7V-53108.
- Nodule_ETF-Oxidized + Nodule_ISOBUTYRYL-COA + Nodule_MNXM1 → Nodule_ETF-Reduced + Nodule_METHACRYLYL-COA in the mitochondrion. Nodule_R_MEPROPCOA-ETF-RXN_m, no gene assigned.
- Nodule_ETF-Reduced + Nodule_Ubiquinones → Nodule_ETF-Oxidized + Nodule_MNXM1 + Nodule_Ubiquinols in the mitochondrion. Nodule_R_1.5.5.1-RXN_m, encoded by Nodule_GN7V-65935 or Nodule_GN7V-43893.
- Nodule_2-METHYL-BUTYRYL-COA + Nodule_ETF-Oxidized + Nodule_MNXM1 → Nodule_CPD-1083 + Nodule_ETF-Reduced in the mitochondrion. Nodule_R_2-MEBUCOA-ETF-RXN_m, no gene assigned.
- Nodule_CPD-1083 + Nodule_MNXM2 → Nodule_2-METHYL-3-HYDROXY-BUTYRYL-COA in the mitochondrion. Nodule_R_TIGLYLCOA-HYDROXY-RXN_m, no gene assigned.
- Nodule_2-METHYL-3-HYDROXY-BUTYRYL-COA + Nodule_NAD → Nodule_2-METHYL-ACETO-ACETYL-COA + Nodule_MNXM1 + Nodule_NADH in the mitochondrion. Nodule_R_1.1.1.178-RXN_m, no gene assigned.
- Nodule_2-METHYL-ACETO-ACETYL-COA + Nodule_CO-A → Nodule_ACETYL-COA + Nodule_PROPIONYL-COA in the mitochondrion. Nodule_R_METHYLACETOACETYLCOATHIOL-RXN_m, no gene assigned.
- 2 Nodule_ACETYL-COA ⇌ Nodule_ACETOACETYL-COA + Nodule_CO-A in the mitochondrion. Nodule_R_ACETYL-COA-ACETYLTRANSFER-RXN_m, encoded by Nodule_GN7V-51440 or Nodule_GN7V-48250 or Nodule_GN7V-47291 or Nodule_GN7V-40728.
- Nodule_3-KETOBUTYRATE + Nodule_ACETYL-COA ⇌ Nodule_ACETOACETYL-COA + Nodule_ACET in the mitochondrion. Nodule_R_ACTCOA_m, no gene assigned.
- Nodule_2-OXOBUTANOATE + Nodule_CO-A + Nodule_NAD → Nodule_MNXM13 + Nodule_NADH + Nodule_PROPIONYL-COA in the mitochondrion. Nodule_R_1.2.7.1-Pyruvic-ferredoxin-oxidoredutase_m, no gene assigned.
- Nodule_MNXM98 + Nodule_NAD ⇌ Nodule_MNXM1 + Nodule_NADH + Nodule_OXALACETIC_ACID in the mitochondrion. Nodule_R_MALATE-DEH-RXN_m, encoded by Nodule_GN7V-64411 or Nodule_GN7V-63744 or Nodule_GN7V-62670 or Nodule_GN7V-61234 or Nodule_GN7V-60222 or Nodule_GN7V-58493 or Nodule_GN7V-55246 or Nodule_GN7V-52413 or Nodule_GN7V-51674 or Nodule_GN7V-43584 or Nodule_GN7V-43515 or Nodule_GN7V-41749 or Nodule_GN7V-41749 or Nodule_GN7V-43515 or Nodule_GN7V-43584 or Nodule_GN7V-51674 or Nodule_GN7V-52413 or Nodule_GN7V-55246 or Nodule_GN7V-58493 or Nodule_GN7V-60222 or Nodule_GN7V-61234 or Nodule_GN7V-62670 or Nodule_GN7V-63744 or Nodule_GN7V-64411.
- 2 Nodule_Cytochromes-C-Oxidized + 2 Nodule_MNXM1 + Nodule_Ubiquinols → 2 Nodule_MNXM746 + 4 Nodule_Pumped-PROTON + Nodule_Ubiquinones in the mitochondrion. Nodule_R_1.10.2.2-RXN_m, encoded by Nodule_GN7V-62533 or Nodule_GN7V-58054 or Nodule_GN7V-56641 or Nodule_GN7V-50242 or Nodule_GN7V-58854 or Nodule_GN7V-58656 or Nodule_GN7V-65609.
- 8 Nodule_MNXM1 + Nodule_MNXM4 + 4 Nodule_MNXM746 → 4 Nodule_Cytochromes-C-Oxidized + 2 Nodule_MNXM2 + 4 Nodule_Pumped-PROTON in the mitochondrion. Nodule_R_CYTOCHROME-C-OXIDASE-RXN_m, encoded by Nodule_GN7V-64745 or Nodule_GN7V-64942 or Nodule_GN7V-65492 or Nodule_GN7V-66112 or Nodule_GN7V-66335 or Nodule_GN7V-66408 or Nodule_GN7V-67132 or Nodule_GN7V-40494 or Nodule_GN7V-43583 or Nodule_GN7V-44134 or Nodule_GN7V-48949 or Nodule_GN7V-52361 or Nodule_GN7V-55853 or Nodule_GN7V-57584 or Nodule_GN7V-58965 or Nodule_GN7V-61741.
- Nodule_CPD-330 + 2 Nodule_Cytochromes-C-Oxidized → Nodule_ASCORBATE + 3 Nodule_MNXM1 + 2 Nodule_MNXM746 in the mitochondrion. Nodule_R_GALACTONOLACTONE-DEHYDROGENASE-RXN_m, encoded by Nodule_GN7V-51519 or Nodule_GN7V-60364.
- Nodule_ASCORBATE + Nodule_MNXM1 + Nodule_MNXM22 → Nodule_L-DEHYDRO-ASCORBATE + 2 Nodule_MNXM2 in the mitochondrion. Nodule_R_L-ASCORBATE-PEROXIDASE-RXN_m, encoded by Nodule_GN7V-59729 or Nodule_GN7V-41364.
- Nodule_L-DEHYDRO-ASCORBATE + 2 Nodule_MNXM57 → Nodule_ASCORBATE + Nodule_MNXM1 + Nodule_OXIDIZED-GLUTATHIONE in the mitochondrion. Nodule_R_1.8.5.1-RXN_m, encoded by Nodule_GN7V-48942 or Nodule_GN7V-52337 or Nodule_GN7V-63623 or Nodule_GN7V-64803 or Nodule_GN7V-65178 or Nodule_GN7V-65483 or Nodule_GN7V-65850 or Nodule_GN7V-65899 or Nodule_GN7V-66048 or Nodule_GN7V-66098 or Nodule_GN7V-66117 or Nodule_GN7V-66372 or Nodule_GN7V-66404 or Nodule_GN7V-66953 or Nodule_GN7V-67173 or Nodule_GN7V-63573.
- 2 Nodule_ASCORBATE + 2 Nodule_MNXM1 + Nodule_MNXM22 → 2 Nodule_CPD-318 + 2 Nodule_MNXM2 in the mitochondrion. Nodule_R_RXN-3521_m, encoded by Nodule_GN7V-64993 or Nodule_GN7V-66229 or Nodule_GN7V-66646 or Nodule_GN7V-66899 or Nodule_GN7V-67004 or Nodule_GN7V-41364 or Nodule_GN7V-41889 or Nodule_GN7V-44035 or Nodule_GN7V-46867 or Nodule_GN7V-51371 or Nodule_GN7V-51428 or Nodule_GN7V-51969 or Nodule_GN7V-53242 or Nodule_GN7V-56637 or Nodule_GN7V-57833 or Nodule_GN7V-59729 or Nodule_GN7V-61834 or Nodule_GN7V-63811.
- 2 Nodule_CPD-318 + Nodule_NADPH → 2 Nodule_ASCORBATE + Nodule_MNXM1 + Nodule_NADP in the mitochondrion. Nodule_R_RXN-3522_m, encoded by Nodule_GN7V-44811 or Nodule_GN7V-50498.
- Nodule_2-KETOGLUTARATE + Nodule_2-oxoglutarate-dehydrogenase-E2-protein-N6-lipoyl-L-lysine + 2 Nodule_MNXM1 → Nodule_2-oxoglutarate-dehydrogenase-E2-protein-N6-S-succinyldihydrolipoyl-L-lysine + Nodule_MNXM13 in the mitochondrion. Nodule_R_2OXOGLUTDECARB-RXN_m, encoded by Nodule_GN7V-48675 or Nodule_GN7V-50716 or Nodule_GN7V-59151 or Nodule_GN7V-59245.
- Nodule_2-oxoglutarate-dehydrogenase-E2-protein-N6-S-succinyldihydrolipoyl-L-lysine + Nodule_CoA → Nodule_2-oxoglutarate-dehydrogenase-E2-protein-N6-dihydrolipoyl-L-lysine + Nodule_MNXM1 + Nodule_SUC-COA in the mitochondrion. Nodule_R_RXN0-1147_m, encoded by Nodule_GN7V-48182 or Nodule_GN7V-62650.
- Nodule_2-oxoglutarate-dehydrogenase-E2-protein-N6-dihydrolipoyl-L-lysine + Nodule_NAD → Nodule_2-oxoglutarate-dehydrogenase-E2-protein-N6-lipoyl-L-lysine + Nodule_MNXM1 + Nodule_NADH in the mitochondrion. Nodule_R_RXN-7716_m, no gene assigned.
- Nodule_ADP + Nodule_CARBAMOYL-P + 2 Nodule_MNXM1 → Nodule_ATP + Nodule_MNXM13 + Nodule_MNXM15 in the mitochondrion. Nodule_R_CARBAMATE-KINASE-RXN_m, no gene assigned.
- Nodule_AMP + Nodule_ATP → 2 Nodule_ADP in the mitochondrion. Nodule_R_ADENYL-KIN-RXN_m, encoded by Nodule_GN7V-66511 or Nodule_GN7V-42186 or Nodule_GN7V-42576 or Nodule_GN7V-43034 or Nodule_GN7V-43101 or Nodule_GN7V-43222 or Nodule_GN7V-45076 or Nodule_GN7V-46322 or Nodule_GN7V-46627 or Nodule_GN7V-47378 or Nodule_GN7V-47649 or Nodule_GN7V-47889 or Nodule_GN7V-56104 or Nodule_GN7V-58443 or Nodule_GN7V-58456 or Nodule_GN7V-60018 or Nodule_GN7V-62314 or Nodule_GN7V-63430 or Nodule_GN7V-63706 or Nodule_GN7V-64152.
- Nodule_ATP + Nodule_CDP ⇌ Nodule_ADP + Nodule_CTP in the mitochondrion. Nodule_R_CDPKIN-RXN_m, encoded by Nodule_GN7V-52215 or Nodule_GN7V-45814 or Nodule_GN7V-63860 or Nodule_GN7V-56959.
- Nodule_ATP + Nodule_DADP ⇌ Nodule_ADP + Nodule_DATP in the mitochondrion. Nodule_R_DADPKIN-RXN_m, encoded by Nodule_GN7V-45814 or Nodule_GN7V-63860.
- Nodule_ATP + Nodule_DCDP ⇌ Nodule_ADP + Nodule_DCTP in the mitochondrion. Nodule_R_DCDPKIN-RXN_m, encoded by Nodule_GN7V-45814 or Nodule_GN7V-63860.
- Nodule_ATP + Nodule_DGDP ⇌ Nodule_ADP + Nodule_DGTP in the mitochondrion. Nodule_R_DGDPKIN-RXN_m, encoded by Nodule_GN7V-45814 or Nodule_GN7V-63860.
- Nodule_ATP + Nodule_TDP ⇌ Nodule_ADP + Nodule_TTP in the mitochondrion. Nodule_R_DTDPKIN-RXN_m, encoded by Nodule_GN7V-45814 or Nodule_GN7V-63860.
- Nodule_ATP + Nodule_GDP ⇌ Nodule_ADP + Nodule_GTP in the mitochondrion. Nodule_R_GDPKIN-RXN_m, encoded by Nodule_GN7V-52215 or Nodule_GN7V-56959.
- 3 Nodule_ADP + 3 Nodule_MNXM9 + 10 Nodule_Pumped-PROTON → 3 Nodule_ATP + 7 Nodule_MNXM1 + 3 Nodule_MNXM2 in the mitochondrion. Nodule_R_Mitochondrial_ATP_Synthase_m, no gene assigned.
- Nodule_7-8-DIHYDROPTEROATE + Nodule_ATP + Nodule_MNXM89557 → Nodule_ADP + Nodule_DIHYDROFOLATE + Nodule_MNXM1 + Nodule_MNXM9 in the mitochondrion. Nodule_R_DIHYDROFOLATESYNTH-RXN_m, encoded by Nodule_GN7V-48616 or Nodule_GN7V-53851.
- Nodule_ATP + Nodule_CO-A + Nodule_MNXM25 ⇌ Nodule_ADP + Nodule_MNXM9 + Nodule_SUC-COA in the mitochondrion. Nodule_R_SUCCCOASYN-RXN_m, encoded by Nodule_GN7V-46446 or Nodule_GN7V-46353 or Nodule_GN7V-63451 or Nodule_GN7V-42688 or Nodule_GN7V-64990 or Nodule_GN7V-66676.
- Nodule_MNXM1 + Nodule_MNXM2 + Nodule_PPI ⇌ 2 Nodule_MNXM9 + 2 Nodule_Pumped-PROTON in the mitochondrion. Nodule_R_H+_PPiase_m, no gene assigned.
- Nodule_CARBAMOYL-P + Nodule_MNXM89689 ⇌ Nodule_L-CITRULLINE + Nodule_MNXM1 + Nodule_MNXM9 in the mitochondrion. Nodule_R_ORNCARBAMTRANSFER-RXN_m, encoded by Nodule_GN7V-42679 or Nodule_GN7V-41225 or Nodule_GN7V-66191.
- Nodule_FAD + Nodule_GLUTARYL-COA + Nodule_MNXM1 → Nodule_FADH2 + Nodule_GLUTACONYL-COA in the mitochondrion. Nodule_R_GLUTARYL-COA-DEHYDROG-RXN_m, no gene assigned.
- Nodule_FADH2 + Nodule_Ubiquinones → Nodule_FAD + Nodule_MNXM1 + Nodule_Ubiquinols in the mitochondrion. Nodule_R_FAD_reg_m, no gene assigned.
- Nodule_FAD + Nodule_ISOBUTYRYL-COA + Nodule_MNXM1 → Nodule_FADH2 + Nodule_METHACRYLYL-COA in the mitochondrion. Nodule_R_MEPROPCOA-FAD-RXN_m, no gene assigned.
- Nodule_METHACRYLYL-COA + Nodule_MNXM2 → Nodule_CPD-12173 in the mitochondrion. Nodule_R_METHYLACYLYLCOA-HYDROXY-RXN_m, no gene assigned.
- Nodule_MNXM1 + Nodule_NADPH + Nodule_OXIDIZED-GLUTATHIONE → 2 Nodule_MNXM57 + Nodule_NADP in the mitochondrion. Nodule_R_GLUTATHIONE-REDUCT-NADPH-RXN_m, encoded by Nodule_GN7V-65802 or Nodule_GN7V-67290 or Nodule_GN7V-43768 or Nodule_GN7V-49552 or Nodule_GN7V-51135 or Nodule_GN7V-58185 or Nodule_GN7V-60196.
- Nodule_L-DELTA1-PYRROLINE_5-CARBOXYLATE + 2 Nodule_MNXM2 + Nodule_NADP → Nodule_MNXM1 + Nodule_MNXM89557 + Nodule_NADPH in the mitochondrion. Nodule_R_RXN-7183-NADP_m, encoded by Nodule_GN7V-57771 or Nodule_GN7V-42487 or Nodule_GN7V-50855 or Nodule_GN7V-56669 or Nodule_GN7V-60980.
- 5 Nodule_MNXM1 + Nodule_NADH + Nodule_Ubiquinones → Nodule_NAD + 4 Nodule_Pumped-PROTON + Nodule_Ubiquinols in the mitochondrion. Nodule_R_NADH-DEHYDROG-A-RXN_m, encoded by Nodule_GN7V-61469 or Nodule_GN7V-43324 or Nodule_GN7V-51945 or Nodule_GN7V-53195 or Nodule_GN7V-51519 or Nodule_GN7V-60364 or Nodule_GN7V-64605 or Nodule_GN7V-64651 or Nodule_GN7V-64700 or Nodule_GN7V-64736 or Nodule_GN7V-64766 or Nodule_GN7V-64956 or Nodule_GN7V-65924 or Nodule_GN7V-66134 or Nodule_GN7V-66148 or Nodule_GN7V-66244 or Nodule_GN7V-66433 or Nodule_GN7V-66604 or Nodule_GN7V-66760 or Nodule_GN7V-66990 or Nodule_GN7V-67019 or Nodule_GN7V-67251 or Nodule_GN7V-41811 or Nodule_GN7V-41976 or Nodule_GN7V-42149 or Nodule_GN7V-42166 or Nodule_GN7V-42450 or Nodule_GN7V-42641 or Nodule_GN7V-42824 or Nodule_GN7V-42862 or Nodule_GN7V-43091 or Nodule_GN7V-43140 or Nodule_GN7V-44101 or Nodule_GN7V-44337 or Nodule_GN7V-44580 or Nodule_GN7V-44741 or Nodule_GN7V-44991 or Nodule_GN7V-45258 or Nodule_GN7V-45525 or Nodule_GN7V-45899 or Nodule_GN7V-46053 or Nodule_GN7V-46084 or Nodule_GN7V-46600 or Nodule_GN7V-47457 or Nodule_GN7V-47583 or Nodule_GN7V-48293 or Nodule_GN7V-48671 or Nodule_GN7V-50341 or Nodule_GN7V-51214 or Nodule_GN7V-51373 or Nodule_GN7V-52547 or Nodule_GN7V-52715 or Nodule_GN7V-52918 or Nodule_GN7V-53909 or Nodule_GN7V-53974 or Nodule_GN7V-54144 or Nodule_GN7V-55921 or Nodule_GN7V-56269 or Nodule_GN7V-56512 or Nodule_GN7V-56885 or Nodule_GN7V-57916 or Nodule_GN7V-57946 or Nodule_GN7V-58072 or Nodule_GN7V-58407 or Nodule_GN7V-58677 or Nodule_GN7V-59238 or Nodule_GN7V-59241 or Nodule_GN7V-60934 or Nodule_GN7V-60939 or Nodule_GN7V-60949 or Nodule_GN7V-61421 or Nodule_GN7V-62106 or Nodule_GN7V-62157 or Nodule_GN7V-62370 or Nodule_GN7V-62485 or Nodule_GN7V-62486 or Nodule_GN7V-62658 or Nodule_GN7V-62792 or Nodule_GN7V-63210 or Nodule_GN7V-63566 or Nodule_GN7V-63732 or Nodule_GN7V-63803 or Nodule_GN7V-64124 or Nodule_GN7V-64210.
- Nodule_FORMATE + Nodule_NAD → Nodule_MNXM13 + Nodule_NADH in the mitochondrion. Nodule_R_1.2.1.2-RXN_m, encoded by Nodule_GN7V-41395 or Nodule_GN7V-41522 or Nodule_GN7V-58060.
- Nodule_MNXM1 + Nodule_NADH + Nodule_Ubiquinones → Nodule_NAD + Nodule_Ubiquinols in the mitochondrion. Nodule_R_RXN0-5330-(NAD)_m, encoded by Nodule_GN7V-58428 or Nodule_GN7V-45650 or Nodule_GN7V-63423 or Nodule_GN7V-44520 or Nodule_GN7V-62194 or Nodule_GN7V-62049 or Nodule_GN7V-43963 or Nodule_GN7V-43845 or Nodule_GN7V-55833 or Nodule_GN7V-61933 or Nodule_GN7V-42805 or Nodule_GN7V-41653 or Nodule_GN7V-47605 or Nodule_GN7V-53288 or Nodule_GN7V-64914 or Nodule_GN7V-64985 or Nodule_GN7V-65231 or Nodule_GN7V-65255 or Nodule_GN7V-65277 or Nodule_GN7V-65322 or Nodule_GN7V-65435 or Nodule_GN7V-65471 or Nodule_GN7V-66053 or Nodule_GN7V-66880.
- Nodule_2K-ADIPATE + Nodule_CO-A + Nodule_NAD → Nodule_GLUTARYL-COA + Nodule_MNXM13 + Nodule_NADH in the mitochondrion. Nodule_R_2-KETO-ADIPATE-DEHYDROG-RXN_m, no gene assigned.
- Nodule_2-KETO-3-METHYL-VALERATE + Nodule_CO-A + Nodule_NAD → Nodule_2-METHYL-BUTYRYL-COA + Nodule_MNXM13 + Nodule_NADH in the mitochondrion. Nodule_R_2KETO-3METHYLVALERATE-RXN_m, encoded by Nodule_GN7V-45148 or Nodule_GN7V-60634 or Nodule_GN7V-54381 or Nodule_GN7V-47835 or Nodule_GN7V-59495 or Nodule_GN7V-53108.
- Nodule_2K-4CH3-PENTANOATE + Nodule_CO-A + Nodule_NAD → Nodule_ISOVALERYL-COA + Nodule_MNXM13 + Nodule_NADH in the mitochondrion. Nodule_R_2KETO-4METHYL-PENTANOATE-DEHYDROG-RXN_m, encoded by Nodule_GN7V-45148 or Nodule_GN7V-60634 or Nodule_GN7V-54381 or Nodule_GN7V-47835 or Nodule_GN7V-59495 or Nodule_GN7V-53108.
- Nodule_ETF-Oxidized + Nodule_ISOVALERYL-COA + Nodule_MNXM1 → Nodule_3-METHYL-CROTONYL-COA + Nodule_ETF-Reduced in the mitochondrion. Nodule_R_RXN0-2301_m, encoded by Nodule_GN7V-51206 or Nodule_GN7V-41755.
- Nodule_3-METHYL-CROTONYL-COA + Nodule_ATP + Nodule_MNXM60 → Nodule_ADP + Nodule_MNXM1 + Nodule_MNXM9 + Nodule_TRANS-3-METHYL-GLUTACONYL-COA in the mitochondrion. Nodule_R_METHYLCROTONYL-COA-CARBOXYLASE-RXN_m, encoded by Nodule_GN7V-56179 or Nodule_GN7V-56544 or Nodule_GN7V-58981 or Nodule_GN7V-60185.
- Nodule_MNXM1 + 0.5 Nodule_MNXM4 + Nodule_NADPH → Nodule_MNXM2 + Nodule_NADP in the mitochondrion. Nodule_R_NADPHoxm_tx, no gene assigned.
- Nodule_MNXM131 ⇌ Nodule_CIS-ACONITATE + Nodule_MNXM2 in the mitochondrion. Nodule_R_ACONITATEDEHYDR-RXN_m, encoded by Nodule_GN7V-65505 or Nodule_GN7V-65581 or Nodule_GN7V-66543 or Nodule_GN7V-66916 or Nodule_GN7V-42623 or Nodule_GN7V-46281 or Nodule_GN7V-52038 or Nodule_GN7V-54208 or Nodule_GN7V-55513 or Nodule_GN7V-56050 or Nodule_GN7V-56776 or Nodule_GN7V-58050 or Nodule_GN7V-58920 or Nodule_GN7V-60027.
- Nodule_CIS-ACONITATE + Nodule_MNXM2 → Nodule_THREO-DS-ISO-CITRATE in the mitochondrion. Nodule_R_ACONITATEHYDR-RXN_m, encoded by Nodule_GN7V-52038 or Nodule_GN7V-58050 or Nodule_GN7V-56776 or Nodule_GN7V-60027 or Nodule_GN7V-42623 or Nodule_GN7V-55513 or Nodule_GN7V-65505 or Nodule_GN7V-65581 or Nodule_GN7V-66543 or Nodule_GN7V-66916 or Nodule_GN7V-46281 or Nodule_GN7V-54208 or Nodule_GN7V-56050 or Nodule_GN7V-58920.
- Nodule_NAD + Nodule_THREO-DS-ISO-CITRATE → Nodule_2-KETOGLUTARATE + Nodule_MNXM13 + Nodule_NADH in the mitochondrion. Nodule_R_ISOCITRATE-DEHYDROGENASE-NAD+-RXN_m, encoded by Nodule_GN7V-46777 or Nodule_GN7V-50461 or Nodule_GN7V-50577 or Nodule_GN7V-53572 or Nodule_GN7V-59720 or Nodule_GN7V-63534.
- Nodule_2-KETOGLUTARATE + Nodule_MNXM32 ⇌ Nodule_MNXM23 + Nodule_MNXM89557 in the mitochondrion. Nodule_R_ALANINE-AMINOTRANSFERASE-RXN_m, encoded by Nodule_GN7V-46060 or Nodule_GN7V-51425 or Nodule_GN7V-59124 or Nodule_GN7V-53081 or Nodule_GN7V-64082 or Nodule_GN7V-42853.
- Nodule_4-AMINO-BUTYRATE + Nodule_MNXM23 → Nodule_MNXM32 + Nodule_SUCC-S-ALD in the mitochondrion. Nodule_R_RXN-6902_m, no gene assigned.
- Nodule_MNXM2 + Nodule_NAD + Nodule_SUCC-S-ALD → 2 Nodule_MNXM1 + Nodule_MNXM25 + Nodule_NADH in the mitochondrion. Nodule_R_SUCCINATE-SEMIALDEHYDE-DEHYDROGENASE-RXN_m, encoded by Nodule_GN7V-65511 or Nodule_GN7V-41607 or Nodule_GN7V-44690 or Nodule_GN7V-45074 or Nodule_GN7V-49336 or Nodule_GN7V-61017.
- Nodule_MNXM1 + 4 Nodule_MNXM4 + 2 Nodule_MNXM70 + 3 Nodule_NADPH → 2 Nodule_L-CITRULLINE + 2 Nodule_MNXM228 + 4 Nodule_MNXM2 + 3 Nodule_NADP in the mitochondrion. Nodule_R_NITRIC-OXIDE-SYNTHASE-RXN_m, encoded by Nodule_GN7V-66572 or Nodule_GN7V-43585 or Nodule_GN7V-46979 or Nodule_GN7V-48894 or Nodule_GN7V-60362.
- Nodule_MNXM2 + Nodule_MNXM70 → Nodule_MNXM117 + Nodule_MNXM89689 in the mitochondrion. Nodule_R_ARGINASE-RXN_m, encoded by Nodule_GN7V-63421 or Nodule_GN7V-54595 or Nodule_GN7V-48245 or Nodule_GN7V-57759.
- Nodule_2-KETOGLUTARATE + Nodule_MNXM89689 ⇌ Nodule_L-GLUTAMATE_GAMMA-SEMIALDEHYDE + Nodule_MNXM89557 in the mitochondrion. Nodule_R_ORNITHINE-GLU-AMINOTRANSFORASE-RXN_m, no gene assigned.
- Nodule_L-DELTA1-PYRROLINE_5-CARBOXYLATE + Nodule_MNXM1 + Nodule_MNXM2 ⇌ Nodule_L-GLUTAMATE_GAMMA-SEMIALDEHYDE in the mitochondrion. Nodule_R_SPONTPRO-RXN_m, no gene assigned.
- Nodule_2-KETOGLUTARATE + Nodule_MNXM42 ⇌ Nodule_MNXM89557 + Nodule_OXALACETIC_ACID in the mitochondrion. Nodule_R_ASPAMINOTRANS-RXN_m, encoded by Nodule_GN7V-55492 or Nodule_GN7V-63780 or Nodule_GN7V-48344 or Nodule_GN7V-50509 or Nodule_GN7V-62172 or Nodule_GN7V-48800 or Nodule_GN7V-43846 or Nodule_GN7V-49869 or Nodule_GN7V-49377 or Nodule_GN7V-47897 or Nodule_GN7V-47759 or Nodule_GN7V-47635 or Nodule_GN7V-61625 or Nodule_GN7V-50050 or Nodule_GN7V-42854 or Nodule_GN7V-64674.
- Nodule_2-KETOGLUTARATE + Nodule_MNXM231 ⇌ Nodule_2-KETO-3-METHYL-VALERATE + Nodule_MNXM89557 in the mitochondrion. Nodule_R_BRANCHED-CHAINAMINOTRANSFERILEU-RXN_m, encoded by Nodule_GN7V-55135 or Nodule_GN7V-61045.
- Nodule_2-KETOGLUTARATE + Nodule_MNXM140 ⇌ Nodule_2K-4CH3-PENTANOATE + Nodule_MNXM89557 in the mitochondrion. Nodule_R_BRANCHED-CHAINAMINOTRANSFERLEU-RXN_m, encoded by Nodule_GN7V-58225 or Nodule_GN7V-60402 or Nodule_GN7V-44799 or Nodule_GN7V-49177 or Nodule_GN7V-55037 or Nodule_GN7V-52377 or Nodule_GN7V-50553 or Nodule_GN7V-55183 or Nodule_GN7V-60034 or Nodule_GN7V-64082 or Nodule_GN7V-42853 or Nodule_GN7V-66781 or Nodule_GN7V-55135 or Nodule_GN7V-61045.